# De Novo Triacylglycerol Biosynthesis TG(a-25:0/14:0/i-16:0) (SMP0038843, PW039747)

Organism: Homo sapiens
Category: Metabolic

## Description
A triglyceride (TG, triacylglycerol, TAG, or triacylglyceride) is an ester derived from glycerol and three fatty acids. Triglycerides are the main constituents of body fat in humans and other animals, as well as vegetable fat. They are also present in the blood to enable the bidirectional transference of adipose fat and blood glucose from the liver, and are a major component of human skin oils. (Wikipedia) De novo biosynthesis of triglycerides is also known as the phosphatidic acid pathway, and it is mainly associated with the liver and adipose tissue. All membrane-localized enzymes are coloured dark green in the image. First, dihydroxyacetone phosphate (or glycerone phosphate) from glycolysis is used by the cytosolic enzyme glycerol-3-phosphate dehydrogenase [NAD(+)] to synthesize sn-glycerol 3-phosphate. Second, the mitochondrial outer membrane enzyme glycerol-3-phosphate acyltransferase esterifies an acyl-group to the sn-1 position of sn-glycerol 3-phosphate to form 1-acyl-sn-glycerol 3-phosphate (lysophosphatidic acid or LPA). The next three steps are localized to the endoplasmic reticulum membrane. The enzyme 1-acyl-sn-glycerol-3-phosphate acyltransferase converts LPA into phosphatidic acid (1,2-diacyl-sn-glycerol 3-phosphate) by esterifying an acyl-group to the sn-2 position of the glycerol backbone. Next, magnesium-dependent phosphatidate phosphatase catalyzes the conversion of phosphatidic acid into diacylglycerol. Last, the enzyme diacylglycerol O-acyltransferase synthesizes triacylglycerol from diacylglycerol and a fatty acyl-CoA.

## Proteins
Glycerol-3-phosphate acyltransferase 1, mitochondrial (GPAM, Q9HCL2); Glycerol-3-phosphate dehydrogenase [NAD(+)], cytoplasmic (GPD1, P21695); 1-acyl-sn-glycerol-3-phosphate acyltransferase alpha (AGPAT1, Q99943); Diacylglycerol O-acyltransferase 1 (DGAT1, O75907); Phosphatidate phosphatase LPIN1 (LPIN1, Q14693)

## Metabolites
Anteisopentacosanoyl-CoA; Coenzyme A; DG(a-25:0/14:0/0:0); Dihydroxyacetone phosphate; Glycerol 3-phosphate; Hydrogen Ion; Isohexadecanoyl-CoA; LPA(a-25:0/0:0); NAD; NADH; PA(a-25:0/14:0); Phosphate; TG(a-25:0/14:0/i-16:0); Tetradecanoyl-CoA; Water

## Steps
1. NADH + Dihydroxyacetone phosphate + Hydrogen Ion => NAD + Glycerol 3-phosphate; catalyst: Glycerol-3-phosphate dehydrogenase [NAD(+)], cytoplasmic (GPD1)
2. Anteisopentacosanoyl-CoA + Glycerol 3-phosphate => Coenzyme A + LPA(a-25:0/0:0); catalyst: Glycerol-3-phosphate acyltransferase 1, mitochondrial (GPAM)
3. LPA(a-25:0/0:0) + Tetradecanoyl-CoA => Coenzyme A + PA(a-25:0/14:0); catalyst: 1-acyl-sn-glycerol-3-phosphate acyltransferase alpha (AGPAT1)
4. Water + PA(a-25:0/14:0) => DG(a-25:0/14:0/0:0) + Phosphate; catalyst: Phosphatidate phosphatase LPIN1 (LPIN1)
5. Isohexadecanoyl-CoA + DG(a-25:0/14:0/0:0) => TG(a-25:0/14:0/i-16:0) + Coenzyme A; catalyst: Diacylglycerol O-acyltransferase 1 (DGAT1)

## Linked pathways
Glycolysis via Dihydroxyacetone phosphate

## References
PMID 18238778, PMID 21873652, PMID 16214399, PMID 8944226, PMID 24549054, PMID 7772607, PMID 14702039, PMID 17974005